One subsystem of OptFlux repository model iAF1260, a genome-scale metabolic model of Escherichia coli str. K-12 substr. MG1655: 13 reactions and 24 genes.

1. alanyl aminopeptidase cys gly, EC 3.4.11.2
   Cys Gly + H2O -> L Cysteine + Glycine  (cytosol)
   Genes: pepN or pepD or pepA or pepB

2. Cysteine Desulfhydrase, EC 4.1.99.1
   L Cysteine + H2O -> Hydrogen sulfide + Ammonium + Pyruvate  (cytosol)
   Genes: tnaA or metC

3. cysteine synthase, EC 2.5.1.47, 2.5.1.65
   O Acetyl L serine + Hydrogen sulfide -> Acetate + L Cysteine + H  (cytosol)
   Genes: cysK or cysM

4. D cysteine desulfhydrase, EC 4.4.1.15
   D Cysteine + H2O -> Hydrogen sulfide + Ammonium + Pyruvate  (cytosol)
   Genes: dcyD

5. L cysteine sulfinic acid desulfurase, EC 4.1.1.12
   3 Sulfino L alanine + 2 H -> L Alanine + sulfur dioxide  (cytosol)
   Genes: csdA

6. 3 mercaptopyruvate sulfurtransferase, EC 2.8.1.2
   Hydrogen cyanide CHN + Mercaptopyruvate -> H + Pyruvate + Thiocyanate CNS  (cytosol)
   Genes: sseA

7. Sulfate adenyltransferase, EC 2.7.7.4
   ATP + GTP + H2O + Sulfate -> Adenosine 5 phosphosulfate + GDP + Phosphate + Diphosphate  (cytosol)
   Genes: cysN and cysD

8. adenylyl sulfate kinase, EC 2.7.1.25
   Adenosine 5 phosphosulfate + ATP -> ADP + H + 3 Phosphoadenylyl sulfate  (cytosol)
   Genes: cysC

9. phosphoadenylyl sulfate reductase thioredoxin, EC 1.8.4.8
   3 Phosphoadenylyl sulfate + Reduced thioredoxin -> 2 H + Adenosine 3 5 bisphosphate + Sulfite + Oxidized thioredoxin  (cytosol)
   Genes: (cysH and trxC) or (cysH and trxA)

10. 3 5 bisphosphate nucleotidase, EC 3.1.3.7
   H2O + Adenosine 3 5 bisphosphate -> AMP + Phosphate  (cytosol)

11. sulfite reductase NADPH2, EC 1.8.2.2
   5 H + 3 Nicotinamide adenine dinucleotide phosphate reduced + Sulfite -> 3 H2O + Hydrogen sulfide + 3 NADP+  (cytosol)
   Genes: cysI and cysJ

12. phosphoadenylyl sulfate reductase glutaredoxin, EC 1.8.4.8
   glutaredoxin reduced + 3 Phosphoadenylyl sulfate -> glutaredoxin oxidized + 2 H + Adenosine 3 5 bisphosphate + Sulfite  (cytosol)
   Genes: (cysH and grxA) or (cysH and grxB) or (cysH and grxD) or (cysH and grxC)

13. serine O acetyltransferase, EC 2.3.1.30
   Acetyl CoA + L Serine <-> O Acetyl L serine + CoA  (cytosol)
   Genes: cysE

Genes: cysC, pepN, pepD, pepA, pepB, dcyD, tnaA, metC, cysK, cysM, csdA, sseA, cysH, trxC, trxA, grxA, grxB, grxD, grxC, cysN, cysD, cysE, cysI, cysJ

Subsystem: Cysteine Metabolism